One subsystem of AGORA2 Escherichia coli C844 97, a genome-scale metabolic model of Escherichia coli C844 97, version 2.01: 35 reactions and 42 genes.

reaction | equation | compartment | EC | gene rule | PMID
2-Aryl-2-methylmalonate carboxy-lyase | 2-Aryl-2-methylmalonate + H+ ⇌ 2-Arylpropionate + CO2 | cytosol | - | WP_001283469.1 or ECC84497_RS00610 | -
alcophosphamide:NAD+ oxidoreductase | Aldophosphamide + H+ + NADH ⇌ Alcophosphamide + NAD+ | cytosol | - | WP_000645206.1 or WP_001058802.1 or ECC84497_RS06300 or WP_000737363.1 or ECC84497_RS13220 or ECC84497_RS22480 or ECC84497_RS20890 or ECC84497_RS02780 or WP_001314371.1 or ECC84497_RS21625 | -
2-carboxybenzaldehyde dehydrogenase | H2O + NAD+ + o-Formylbenzoic acid ⇌ 2 H+ + NADH + Phthalate | cytosol | - | WP_001289173.1 or ECC84497_RS16520 or WP_000799946.1 | -
Cyclohexylamine:oxygen oxidoreductase (deaminating) | Cyclohexylamine + H2O + O2 → Cyclohexanone + Hydrogen peroxide + Ammonium | cytosol | - | ECC84497_RS01605 or WP_001094492.1 | -
cis-3-Chloro-2-propene-1-ol:NAD+ oxidoreductase | cis-3-Chloro-2-propene-1-ol + NAD+ ⇌ cis-3-Chloroallyl aldehyde + H+ + NADH | cytosol | - | ECC84497_RS02780 or ECC84497_RS21625 or WP_001314371.1 or WP_000737363.1 or ECC84497_RS13220 or ECC84497_RS06300 or WP_001058802.1 or WP_000645206.1 or ECC84497_RS20890 or ECC84497_RS22480 | -
Cephalosporin-C acetylhdrolase | Cephalosporin C + H2O ⇌ Acetate + Deacetylcephalosporin C + H+ | cytosol | - | WP_001298606.1 | -
2,2-Dialkylglycine carboxylyase(amino-transferring) | 2,2-Dialkylglycine + 2 H+ + Pyruvate ⇌ L-alanine + CO2 + Dialkyl ketone | cytosol | - | WP_000771876.1 | -
Malonyl-CoA:3,4-dichloroaniline N-malonyltransferase | 3,4-Dichloroaniline + Malonyl-CoA ⇌ N-(3,4-Dichlorophenyl)-malonamate + CoA | cytosol | - | WP_000187882.1 or ECC84497_RS21555 | -
Dichloromethane chloride-lyase (chloride-hydrolysing) | Dichloromethane + H2O ⇌ 2 Hydrochloric Acid + formaldehyde | cytosol | - | ECC84497_RS03135 or WP_000281682.1 or ECC84497_RS12235 | -
formaldehyde:NAD+ oxidoreductase (mycothiol-formylating) | formaldehyde + Mycothiol + NAD+ ⇌ H+ + NADH + S-Formylmycothiol | cytosol | - | WP_001289173.1 or ECC84497_RS16520 or WP_000799946.1 | -
5,6-dihydro-5-fluorouracil amidohydrolase | 5,6-Dihydro-5-fluorouracil + H2O ⇌ alpha-Fluoro-beta-ureidopropionic acid + H+ | cytosol | - | ECC84497_RS18870 | -
5-deoxy-5-fluorocytidine aminohydrolase | 5-Deoxy-5-fluorocytidine + H2O + H+ ⇌ 5-Deoxy-5-fluorouridine + Ammonium | cytosol | - | ECC84497_RS11170 | -
N-Formimino-L-aspartate iminohydrolase | H2O + N-Formimino-L-aspartate ⇌ N-Formyl-L-aspartate + Ammonium | cytosol | - | ECC84497_RS11105 | -
ATP:5-fluorodeoxyuridine 5-phosphotransferase | 5-Fluorodeoxyuridine + ATP ⇌ 5-Fluorodeoxyuridine monophosphate + ADP | cytosol | - | WP_001173653.1 | -
ATP:5-fluorouridine 5-phosphotransferase | 5-Fluorouridine + ATP ⇌ 5-Fluorouridine monophosphate + ADP | cytosol | - | WP_024215197.1 or ECC84497_RS15260 | -
5-fluorouridine monophosphate:diphosphate phospho-alpha-D-ribosyl-transferase | 5-Fluorouracil + H+ + 5-Phospho-alpha-D-ribose 1-diphosphate ⇌ 5-Fluorouridine monophosphate + Diphosphate | cytosol | - | ECC84497_RS00335 or WP_000334221.1 | -
ATP:guanidinoethyyl-methyl-phosphate phosphotransferase | ATP + Guanidinoethyl methyl phosphate ⇌ ADP + H+ + N-Phosphoguanidinoethyl methyl phosphate | cytosol | - | WP_001296288.1 or ECC84497_RS11405 | -
4-Hydroxybenzoylformate carboxy-lyase | 4-Hydroxybenzoylformate + H+ ⇌ 4-Hydroxybenzaldehyde (iJN746) + CO2 | cytosol | - | ECC84497_RS07525 | -
Trichloroethanol:NAD+ Oxidoreductase | Chloral Hydrate + H+ + NADH → Trichloroethanol + H2O + NAD+ | cytosol | 1.1.1.1 | ECC84497_RS02780 or WP_001314371.1 or ECC84497_RS21625 or WP_000645206.1 or WP_001058802.1 or ECC84497_RS06300 or ECC84497_RS13220 or WP_000737363.1 or ECC84497_RS22480 or ECC84497_RS20890 | -
4-Hydroxymethylsalicylaldehyde: NAD+ Oxidoreductase | 2-Hydroxy-4-hydroxymethyl-benzaldehyde + H2O + NAD+ ⇌ 4-Hydroxymethylsalicylate + 2 H+ + NADH | cytosol | - | ECC84497_RS16520 or WP_000799946.1 or WP_001289173.1 | -
1-Hydroxy-2-naphthaldehyde: NAD+ Oxidoreductase | 1-Hydroxy-2-naphthaldehyde + H2O + NAD+ ⇌ 1-Hydroxy-2-naphthoate + 2 H+ + NADH | cytosol | - | WP_001289173.1 or ECC84497_RS16520 or WP_000799946.1 | -
2-hydroxy-6-oxocyclohexane-1-carbonyl-CoA hydrolase (decyclizing) | 6-Oxo-2-hydroxycyclohexane-1-carboxyl-CoA + H2O ⇌ 3-Hydroxypimelyl-CoA + H+ | cytosol | - | ECC84497_RS09550 or WP_000419072.1 or ECC84497_RS13140 | -
4-hydroxy-5-phenyltetrahydro-1,3-oxazin-2-one:NAD+ oxidoreductase | 4-Hydroxy-5-phenyltetrahydro-1,3-oxazin-2-one + NAD+ ⇌ 5-Phenyl-1,3-oxazinane-2,4-dione + H+ + NADH | cytosol | - | WP_001314371.1 or ECC84497_RS21625 or ECC84497_RS02780 or ECC84497_RS20890 or ECC84497_RS22480 or ECC84497_RS13220 or WP_000737363.1 or WP_000645206.1 or ECC84497_RS06300 or WP_001058802.1 | -
3-Isopropylbut-3-enoyl-CoA thioesterase | 3-Isopropylbut-3-enoyl-CoA + H2O ⇌ 3-Isopropylbut-3-enoic acid + CoA + 2 H+ | cytosol | - | ECC84497_RS09550 or WP_000419072.1 or ECC84497_RS13140 | -
2-Ketocyclohexane-1-carboxyl-CoA Hydrolase | 2-Oxocyclohexane-1-carbonyl-CoA + H2O ⇌ 2 H+ + Pimeloyl-CoA | cytosol | - | WP_000419072.1 or ECC84497_RS13140 or ECC84497_RS09550 | -
ATP:5-methyldeoxycytidine-5-phosphate phosphotransferase | ATP + Deoxy-5-methylcytidylate ⇌ 5-Methyldeoxycytidine diphosphate + ADP | cytosol | - | WP_000224573.1 | -
3-Methylsalicylaldehyde: NAD+ Oxidoreductase | H2O + 2-Hydroxy-3-methylbenzaldehyde + NAD+ ⇌ 3-Methylsalicylate + 2 H+ + NADH | cytosol | - | WP_001289173.1 or WP_000799946.1 or ECC84497_RS16520 | -
1-Naphthaldehyde: NAD+ Oxidoreductase | 1-Naphthaldehyde + H2O + NAD+ ⇌ alpha-Naphthoic acid + 2 H+ + NADH | cytosol | - | ECC84497_RS16520 or WP_000799946.1 or WP_001289173.1 | -
2-Naphthaldehyde: NAD+ Oxidoreductase | 2-Naphthaldehyde + H2O + NAD+ ⇌ beta-Naphthoic acid + 2 H+ + NADH | cytosol | - | ECC84497_RS16520 or WP_000799946.1 or WP_001289173.1 | -
Penicillin hydrolase | H2O + Penicillin ⇌ H+ + Penicilloic acid | cytosol | - | ECC84497_RS18870 | -
Penicillin G Hydrolase | H2O + Penicillin G → Benzylpenicilloic acid + H+ | cytosol | - | ECC84497_RS18870 | -
2-phenyl-1,3-propanediol monocarbamate:NAD+ oxidoreductase | 2-Phenyl-1,3-propanediol monocarbamate + NAD+ ⇌ 3-Carbamoyl-2-phenylpropionaldehyde + H+ + NADH | cytosol | - | WP_000737363.1 or ECC84497_RS13220 or WP_000645206.1 or ECC84497_RS06300 or WP_001058802.1 or ECC84497_RS20890 or ECC84497_RS22480 or ECC84497_RS02780 or WP_001314371.1 or ECC84497_RS21625 | -
trans-3-Chloro-2-propene-1-ol:NAD+ oxidoreductase | NAD+ + trans-3-Chloro-2-propene-1-ol ⇌ H+ + NADH + trans-3-Chloroallyl aldehyde | cytosol | - | ECC84497_RS02780 or WP_001314371.1 or ECC84497_RS21625 or ECC84497_RS13220 or WP_000737363.1 or WP_000645206.1 or WP_001058802.1 or ECC84497_RS06300 or ECC84497_RS20890 or ECC84497_RS22480 | -
6-thioinosine 5-monophosphate:NAD+ oxidoreductase | 6-Thioinosine 5-monophosphate + H2O + NAD+ ⇌ 6-Thioxanthine 5-monophosphate + H+ + NADH | cytosol | - | WP_001299507.1 | -
ATP:viomycin O-phosphotransferase | ATP + Viomycin ⇌ ADP + H+ + O-Phosphoviomycin | cytosol | - | WP_000002899.1 or ECC84497_RS18235 | -

Genes: WP_001283469.1, ECC84497_RS00610, WP_000645206.1, WP_001058802.1, ECC84497_RS06300, WP_000737363.1, ECC84497_RS13220, ECC84497_RS22480, ECC84497_RS20890, ECC84497_RS02780, WP_001314371.1, ECC84497_RS21625, WP_001289173.1, ECC84497_RS16520, WP_000799946.1, ECC84497_RS01605, WP_001094492.1, WP_001298606.1, WP_000771876.1, WP_000187882.1, ECC84497_RS21555, ECC84497_RS03135, WP_000281682.1, ECC84497_RS12235, ECC84497_RS18870, ECC84497_RS11170, ECC84497_RS11105, WP_001173653.1, WP_024215197.1, ECC84497_RS15260, ECC84497_RS00335, WP_000334221.1, WP_001296288.1, ECC84497_RS11405, ECC84497_RS07525, ECC84497_RS09550, WP_000419072.1, ECC84497_RS13140, WP_000224573.1, WP_001299507.1, WP_000002899.1, ECC84497_RS18235

Subsystem: Xenobiotics metabolism